A KEGG organism pathway
Organism: Arachidicoccus ginsenosidivorans (Prokaryotes > Bacteria > Bacteroidota > Arachidicoccus)
Derived from the reference map by orthology, which does not show that the pathway is active here.

## Reaction sequence 1
1) ADP => dADP. dADP + Thioredoxin disulfide + H2O <=> Thioredoxin + ADP (R02017, EC 1.17.4.1). Catalysed by ribonucleoside-diphosphate reductase alpha chain: FSB73_17935; ribonucleoside-diphosphate reductase beta chain: FSB73_17940.
2) dADP <=> dATP. ATP + dADP <=> ADP + dATP (R01137, EC 2.7.4.6). Catalysed by nucleoside-diphosphate kinase: FSB73_18725.
3) New starting compound: GDP => dGDP. dGDP + Thioredoxin disulfide + H2O <=> GDP + Thioredoxin (R02019, EC 1.17.4.1). Catalysed by ribonucleoside-diphosphate reductase alpha chain: FSB73_17935; ribonucleoside-diphosphate reductase beta chain: FSB73_17940.
4) dGDP <=> dGTP. ATP + dGDP <=> ADP + dGTP (R01857, EC 2.7.4.6). Catalysed by nucleoside-diphosphate kinase: FSB73_18725.
5) New starting compound: CDP => dCDP. dCDP + Thioredoxin disulfide + H2O <=> Thioredoxin + CDP (R02024, EC 1.17.4.1). Catalysed by ribonucleoside-diphosphate reductase alpha chain: FSB73_17935; ribonucleoside-diphosphate reductase beta chain: FSB73_17940.
6) dCDP <=> dCTP. ATP + dCDP <=> ADP + dCTP (R02326, EC 2.7.4.6). Catalysed by nucleoside-diphosphate kinase: FSB73_18725.
7) New starting compound: UDP <=> dUDP. dUDP + Thioredoxin disulfide + H2O <=> Thioredoxin + UDP (R02018, EC 1.17.4.1). Catalysed by ribonucleoside-diphosphate reductase alpha chain: FSB73_17935; ribonucleoside-diphosphate reductase beta chain: FSB73_17940.
8) dUDP <=> dUTP. ATP + dUDP <=> ADP + dUTP (R02331, EC 2.7.4.6). Catalysed by nucleoside-diphosphate kinase: FSB73_18725.

## Reaction sequence 2
1) IMP => Xanthosine 5'-phosphate. IMP + NAD+ + H2O <=> Xanthosine 5'-phosphate + NADH + H+ (R01130, EC 1.1.1.205). Catalysed by IMP dehydrogenase: guaB (FSB73_01540).
2) Xanthosine 5'-phosphate => GMP. ATP + Xanthosine 5'-phosphate + Ammonia <=> AMP + Diphosphate + GMP (R01230, EC 6.3.5.2). Catalysed by GMP synthase (glutamine-hydrolysing): guaA (FSB73_13025). Alternatively: ATP + Xanthosine 5'-phosphate + L-Glutamine + H2O <=> AMP + Diphosphate + GMP + L-Glutamate (R01231, EC 6.3.5.2). Catalysed by GMP synthase (glutamine-hydrolysing): guaA.
3) GMP <=> GDP. ATP + GMP <=> ADP + GDP (R00332, EC 2.7.4.8). Catalysed by guanylate kinase: FSB73_13645.
4) GDP <=> GTP. ATP + GDP <=> ADP + GTP (R00330, EC 2.7.4.6). Catalysed by nucleoside-diphosphate kinase: FSB73_18725.

## Reaction sequence 3
1) UMP <=> UDP. ATP + UMP <=> ADP + UDP (R00158, EC 2.7.4.22). Catalysed by uridylate kinase: FSB73_16595.
2) UDP <=> UTP. ATP + UDP <=> ADP + UTP (R00156, EC 2.7.4.6). Catalysed by nucleoside-diphosphate kinase: FSB73_18725.
3) UTP => CTP. ATP + UTP + Ammonia <=> ADP + Orthophosphate + CTP (R00571, EC 6.3.4.2). Catalysed by CTP synthase: FSB73_05400. Alternatively: ATP + UTP + L-Glutamine + H2O <=> ADP + Orthophosphate + CTP + L-Glutamate (R00573, EC 6.3.4.2). Catalysed by CTP synthase: FSB73_05400.
4) CTP <=> CDP. ATP + CDP <=> ADP + CTP (R00570, EC 2.7.4.6). Catalysed by nucleoside-diphosphate kinase: FSB73_18725.

## Reaction sequence 4 (genes listed for only part of it)
1) UDP <=> dUDP. Reaction R02018 (FSB73_17935, FSB73_17940), as in step 7 of reaction sequence 1.
2) dUDP <=> dUTP. Reaction R02331 (FSB73_18725), as in step 8 of reaction sequence 1.
3) dUTP => dUMP. Reaction R02100. No gene is listed for this step.
4) dUMP => dTMP. dUMP + 5,10-Methylenetetrahydrofolate <=> Dihydrofolate + dTMP (R02101, EC 2.1.1.45). Catalysed by thymidylate synthase: FSB73_11485.
5) dTMP => dTDP. Reaction R02094. No gene is listed for this step.
6) dTDP <=> dTTP. ATP + dTDP <=> ADP + dTTP (R02093, EC 2.7.4.6). Catalysed by nucleoside-diphosphate kinase: FSB73_18725.

## Reaction sequence 5 (genes listed for only part of it)
1) IMP => N6-(1,2-Dicarboxyethyl)-AMP. Reaction R01135. No gene is listed for this step.
2) N6-(1,2-Dicarboxyethyl)-AMP => AMP. Reaction R01083. No gene is listed for this step.
3) AMP <=> ADP. ATP + AMP <=> 2 ADP (R00127, EC 2.7.4.3). Catalysed by adenylate kinase: FSB73_06740.
4) ADP <=> ATP. ATP + NDP <=> ADP + Nucleoside triphosphate (R00331, EC 2.7.4.6). Catalysed by nucleoside-diphosphate kinase: FSB73_18725.

## Reaction sequence 6 (genes listed for only part of it)
1) GMP => Guanosine. GMP + H2O <=> Guanosine + Orthophosphate (R01227, EC 3.1.3.5). Catalysed by 5'-nucleotidase: FSB73_03185.
2) Guanosine <=> Guanine. Guanosine + Orthophosphate <=> Guanine + alpha-D-Ribose 1-phosphate (R02147, EC 2.4.2.1). Catalysed by purine-nucleoside phosphorylase: FSB73_17775.
3) Guanine => Xanthine. Reaction R01676. No gene is listed for this step.
4) Xanthine => Urate. Reaction R02103 or R02107. No gene is listed for this step.

## Further reactions
- IMP => Inosine. IMP + H2O <=> Inosine + Orthophosphate (R01126, EC 3.1.3.5). Catalysed by 5'-nucleotidase: FSB73_03185.
- AMP => Adenosine. AMP + H2O <=> Adenosine + Orthophosphate (R00183, EC 3.1.3.5). Catalysed by 5'-nucleotidase: FSB73_03185.
- Inosine <=> Hypoxanthine. Inosine + Orthophosphate <=> Hypoxanthine + alpha-D-Ribose 1-phosphate (R01863, EC 2.4.2.1). Catalysed by purine-nucleoside phosphorylase: FSB73_17775.
- AMP => Adenine. AMP + H2O <=> Adenine + D-Ribose 5-phosphate (R00182, EC 3.2.2.4). Catalysed by AMP nucleosidase: FSB73_15770.
- Adenine => Hypoxanthine. Adenine + H2O <=> Hypoxanthine + Ammonia (R01244, EC 3.5.4.2). Catalysed by adenine deaminase: ade (FSB73_06470).
- Hypoxanthine => IMP. IMP + Diphosphate <=> Hypoxanthine + 5-Phospho-alpha-D-ribose 1-diphosphate (R01132, EC 2.4.2.8). Catalysed by hypoxanthine phosphoribosyltransferase: hpt (FSB73_17540).
- dGMP => Deoxyguanosine. dGMP + H2O <=> Deoxyguanosine + Orthophosphate (R01968, EC 3.1.3.5). Catalysed by 5'-nucleotidase: FSB73_03185.
- Deoxyguanosine <=> Guanine. Deoxyguanosine + Orthophosphate <=> Guanine + 2-Deoxy-D-ribose 1-phosphate (R01969, EC 2.4.2.1). Catalysed by purine-nucleoside phosphorylase: FSB73_17775.
- Guanine => GMP. GMP + Diphosphate <=> Guanine + 5-Phospho-alpha-D-ribose 1-diphosphate (R01229, EC 2.4.2.8). Catalysed by hypoxanthine phosphoribosyltransferase: hpt.
- dGMP <=> dGDP. ATP + dGMP <=> ADP + dGDP (R02090, EC 2.7.4.8). Catalysed by guanylate kinase: FSB73_13645.
- Uracil => UMP. UMP + Diphosphate <=> Uracil + 5-Phospho-alpha-D-ribose 1-diphosphate (R00966, EC 2.4.2.9). Catalysed by uracil phosphoribosyltransferase: FSB73_06155; pyrimidine operon attenuation protein / uracil phosphoribosyltransferase: FSB73_14765, pyrR (FSB73_16865).
- UMP => Uridine. UMP + H2O <=> Uridine + Orthophosphate (R00963, EC 3.1.3.5). Catalysed by 5'-nucleotidase: FSB73_03185.
- CMP => Cytidine. CMP + H2O <=> Cytidine + Orthophosphate (R00511, EC 3.1.3.5). Catalysed by 5'-nucleotidase: FSB73_03185.
- CMP <=> CDP. ATP + CMP <=> ADP + CDP (R00512, EC 2.7.4.25). Catalysed by CMP/dCMP kinase: FSB73_14310.
- Cytidine => Uridine. Cytidine + H2O <=> Uridine + Ammonia (R01878, EC 3.5.4.5). Catalysed by cytidine deaminase: FSB73_14255.
- dUMP => Deoxyuridine. dUMP + H2O <=> Deoxyuridine + Orthophosphate (R02102, EC 3.1.3.5). Catalysed by 5'-nucleotidase: FSB73_03185.
- Deoxyuridine => dUMP. ATP + Deoxyuridine <=> ADP + dUMP (R02099, EC 2.7.1.21). Catalysed by thymidine kinase: FSB73_14115.
- dCMP => Deoxycytidine. dCMP + H2O <=> Deoxycytidine + Orthophosphate (R01664, EC 3.1.3.5). Catalysed by 5'-nucleotidase: FSB73_03185.
- Deoxycytidine => dCMP. ATP + Deoxycytidine <=> ADP + dCMP (R01666, EC 2.7.1.74). Catalysed by deoxyadenosine/deoxycytidine kinase: FSB73_01715.
- dCMP <=> dCDP. ATP + dCMP <=> ADP + dCDP (R01665, EC 2.7.4.25). Catalysed by CMP/dCMP kinase: FSB73_14310.
- Deoxycytidine => Deoxyuridine. Deoxycytidine + H2O <=> Deoxyuridine + Ammonia (R02485, EC 3.5.4.5). Catalysed by cytidine deaminase: FSB73_14255.
- dCTP => dUTP. dCTP + H2O <=> dUTP + Ammonia (R02325, EC 3.5.4.13). Catalysed by dCTP deaminase: FSB73_13375.
- dTMP => Thymidine. dTMP + H2O <=> Thymidine + Orthophosphate (R01569, EC 3.1.3.5). Catalysed by 5'-nucleotidase: FSB73_03185.
- Thymidine => dTMP. ATP + Thymidine <=> ADP + dTMP (R01567, EC 2.7.1.21). Catalysed by thymidine kinase: FSB73_14115.
- dTTP => dTMP. dTTP + H2O <=> dTMP + Diphosphate (R11323, EC 3.6.1.-). Catalysed by nucleoside triphosphate pyrophosphatase: maf (FSB73_03735).
- Adenosine <=> Adenine. Adenosine + Orthophosphate <=> Adenine + alpha-D-Ribose 1-phosphate (R01561, EC 2.4.2.1). Catalysed by purine-nucleoside phosphorylase: FSB73_17775.
- Xanthine => Xanthosine 5'-phosphate. Xanthosine 5'-phosphate + Diphosphate <=> Xanthine + 5-Phospho-alpha-D-ribose 1-diphosphate (R02142, EC 2.4.2.8). Catalysed by hypoxanthine phosphoribosyltransferase: hpt.
- Xanthosine 5'-phosphate => Xanthosine. Xanthosine 5'-phosphate + H2O <=> Xanthosine + Orthophosphate (R02719, EC 3.1.3.5). Catalysed by 5'-nucleotidase: FSB73_03185.
- Xanthosine <=> Xanthine. Xanthosine + Orthophosphate <=> Xanthine + alpha-D-Ribose 1-phosphate (R02297, EC 2.4.2.1). Catalysed by purine-nucleoside phosphorylase: FSB73_17775.
- UTP => UMP. UTP + H2O <=> UMP + Diphosphate (R00662, EC 3.6.1.-). Catalysed by nucleoside triphosphate pyrophosphatase: maf.
- CTP => CMP. CTP + H2O <=> CMP + Diphosphate (R00515, EC 3.6.1.-). Catalysed by nucleoside triphosphate pyrophosphatase: maf.
- XTP => Xanthosine 5'-phosphate. XTP + H2O <=> Xanthosine 5'-phosphate + Diphosphate (R02720, EC 3.6.1.66). Catalysed by XTP/dITP diphosphohydrolase: rdgB (FSB73_15855).
- dIDP <=> dITP. ATP + dIDP <=> ADP + dITP (R03530, EC 2.7.4.6). Catalysed by nucleoside-diphosphate kinase: FSB73_18725.
- dITP => 2'-Deoxyinosine 5'-phosphate. dITP + H2O <=> 2'-Deoxyinosine 5'-phosphate + Diphosphate (R03531, EC 3.6.1.66). Catalysed by XTP/dITP diphosphohydrolase: rdgB.
- 2'-Deoxyinosine 5'-phosphate => Deoxyinosine. 2'-Deoxyinosine 5'-phosphate + H2O <=> Deoxyinosine + Orthophosphate (R12958, EC 3.1.3.5). Catalysed by 5'-nucleotidase: FSB73_03185.
- Deoxyinosine <=> Hypoxanthine. Deoxyinosine + Orthophosphate <=> Hypoxanthine + 2-Deoxy-D-ribose 1-phosphate (R02748, EC 2.4.2.1). Catalysed by purine-nucleoside phosphorylase: FSB73_17775.
- IDP <=> ITP. ATP + IDP <=> ADP + ITP (R00722, EC 2.7.4.6). Catalysed by nucleoside-diphosphate kinase: FSB73_18725.
- dAMP <=> dADP. ATP + dAMP <=> ADP + dADP (R01547, EC 2.7.4.3). Catalysed by adenylate kinase: FSB73_06740.
- dAMP => Deoxyadenosine. dAMP + H2O <=> Deoxyadenosine + Orthophosphate (R02088, EC 3.1.3.5). Catalysed by 5'-nucleotidase: FSB73_03185.
- Deoxyadenosine => dAMP. ATP + Deoxyadenosine <=> ADP + dAMP (R02089, EC 2.7.1.76). Catalysed by deoxyadenosine/deoxycytidine kinase: FSB73_01715.
- Deoxyadenosine <=> Adenine. Deoxyadenosine + Orthophosphate <=> Adenine + 2-Deoxy-D-ribose 1-phosphate (R02557, EC 2.4.2.1). Catalysed by purine-nucleoside phosphorylase: FSB73_17775.

Name of this pathway: Nucleotide metabolism - Arachidicoccus ginsenosidivorans
KEGG pathway agi01232
Class: Pathway map

## Modules complete in this genome
- Guanine ribonucleotide biosynthesis, IMP => GDP,GTP (M00050)
- Pyrimidine ribonucleotide biosynthesis, UMP => UDP/UTP,CDP/CTP (M00052)
- Deoxyribonucleotide biosynthesis, ADP/GDP/CDP/UDP => dATP/dGTP/dCTP/dUTP (M00053)
